A KEGG organism pathway
Organism: Rhizobium sp. S41 (Prokaryotes > Bacteria > Alphaproteobacteria > Rhizobium)
Genes are placed on KEGG's reference pathway by orthology. The organism may not use every step.

## Reaction sequence 1
(1) Pyruvate + Thiamin diphosphate => 2-(alpha-Hydroxyethyl)thiamine diphosphate. Pyruvate + Thiamin diphosphate <=> 2-(alpha-Hydroxyethyl)thiamine diphosphate + CO2 (R00014, EC 1.2.4.1). Catalysed by pyruvate dehydrogenase E1 component subunit alpha: BA939_01755; pyruvate dehydrogenase E1 component subunit beta: BA939_01760.
(2) 2-(alpha-Hydroxyethyl)thiamine diphosphate + Enzyme N6-(lipoyl)lysine <=> [Dihydrolipoyllysine-residue acetyltransferase] S-acetyldihydrolipoyllysine + Thiamin diphosphate (R03270, EC 1.2.4.1). Catalysed by pyruvate dehydrogenase E1 component subunit alpha: BA939_01755; pyruvate dehydrogenase E1 component subunit beta: BA939_01760.
(3) [Dihydrolipoyllysine-residue acetyltransferase] S-acetyldihydrolipoyllysine <=> Acetyl-CoA + Enzyme N6-(dihydrolipoyl)lysine. Acetyl-CoA + Enzyme N6-(dihydrolipoyl)lysine <=> CoA + [Dihydrolipoyllysine-residue acetyltransferase] S-acetyldihydrolipoyllysine (R02569, EC 2.3.1.12). Catalysed by pyruvate dehydrogenase E2 component (dihydrolipoyllysine-residue acetyltransferase): BA939_01765.
* Alternative to steps 1-3: Pyruvate => Acetyl-CoA. Pyruvate + CoA + NAD+ <=> Acetyl-CoA + CO2 + NADH + H+ (R00209, EC 1.2.1.104). Catalysed by pyruvate dehydrogenase E1 component subunit alpha: BA939_01755; pyruvate dehydrogenase E1 component subunit beta: BA939_01760; dihydrolipoyl dehydrogenase: BA939_01775, BA939_07755; pyruvate dehydrogenase E2 component (dihydrolipoyllysine-residue acetyltransferase): BA939_01765.
(4) Enzyme N6-(dihydrolipoyl)lysine <=> Enzyme N6-(lipoyl)lysine. Enzyme N6-(dihydrolipoyl)lysine + NAD+ <=> Enzyme N6-(lipoyl)lysine + NADH + H+ (R07618, EC 1.8.1.4). Catalysed by dihydrolipoyl dehydrogenase: BA939_01775, BA939_07755.

## Reaction sequence 2
(1) Acetyl-CoA <=> Acetyl phosphate. Acetyl-CoA + Orthophosphate <=> CoA + Acetyl phosphate (R00230, EC 2.3.1.8). Catalysed by phosphate acetyltransferase: BA939_14925.
(2) Acetyl phosphate <=> Acetate. ATP + Acetate <=> ADP + Acetyl phosphate (R00315, EC 2.7.2.1). Catalysed by acetate kinase: BA939_14930.

## Reaction sequence 3
(1) (S)-Malate <=> Pyruvate + CO2. (S)-Malate + NADP+ <=> Pyruvate + CO2 + NADPH + H+ (R00216, EC 1.1.1.40). Catalysed by malate dehydrogenase (oxaloacetate-decarboxylating)(NADP+): BA939_02875, BA939_18750.
(2) Pyruvate <=> Phosphoenolpyruvate. ATP + Pyruvate + Orthophosphate <=> AMP + Phosphoenolpyruvate + Diphosphate (R00206, EC 2.7.9.1). Catalysed by pyruvate, orthophosphate dikinase: BA939_12945.

## Further reactions
* Oxaloacetate <=> (S)-Malate. (S)-Malate + NAD+ <=> Oxaloacetate + NADH + H+ (R00342, EC 1.1.1.37). Catalysed by malate dehydrogenase: BA939_07790.
* Phosphoenolpyruvate => Pyruvate. ATP + Pyruvate <=> ADP + Phosphoenolpyruvate (R00200, EC 2.7.1.40). Catalysed by pyruvate kinase: BA939_23205.
* Acetate <=> Acetyl adenylate. ATP + Acetate <=> Diphosphate + Acetyl adenylate (R00316, EC 6.2.1.1). Catalysed by acetyl-CoA synthetase: BA939_08300.
* Acetyl adenylate <=> Acetyl-CoA. Acetyl adenylate + CoA <=> AMP + Acetyl-CoA (R00236, EC 6.2.1.1). Catalysed by acetyl-CoA synthetase: BA939_08300.
* Acetyl-CoA => Acetoacetyl-CoA. 2 Acetyl-CoA <=> CoA + Acetoacetyl-CoA (R00238, EC 2.3.1.9). Catalysed by acetyl-CoA C-acetyltransferase: BA939_07105, BA939_08415, BA939_11085.
* Acetyl-CoA => (S)-Malate. (S)-Malate + CoA <=> Acetyl-CoA + H2O + Glyoxylate (R00472, EC 2.3.3.9). Catalysed by malate synthase: BA939_08980.
* Pyruvate => Oxaloacetate. ATP + Pyruvate + HCO3- <=> ADP + Orthophosphate + Oxaloacetate (R00344, EC 6.4.1.1). Catalysed by pyruvate carboxylase: BA939_08215.
* Acetate <=> Acetyl-CoA. Succinyl-CoA + Acetate <=> Acetyl-CoA + Succinate (R10343, EC 2.8.3.18). Catalysed by succinyl-CoA:acetate CoA-transferase: BA939_10650.
* Acetyl-CoA => Malonyl-CoA. ATP + Acetyl-CoA + HCO3- <=> ADP + Orthophosphate + Malonyl-CoA (R00742, EC 6.4.1.2). Catalysed by acetyl-CoA carboxylase, biotin carboxylase subunit: BA939_01430; acetyl-CoA carboxylase carboxyl transferase subunit alpha: BA939_23940; acetyl-CoA carboxylase carboxyl transferase subunit beta: BA939_08845; acetyl-CoA carboxylase biotin carboxyl carrier protein: BA939_01435; acetyl-CoA/propionyl-CoA/long-chain acyl-CoA carboxylase, biotin carboxylase, biotin carboxyl carrier protein: BA939_21735.
* Acetyl-CoA => alpha-Isopropylmalate. alpha-Isopropylmalate + CoA <=> Acetyl-CoA + 3-Methyl-2-oxobutanoic acid + H2O (R01213, EC 2.3.3.13). Catalysed by 2-isopropylmalate synthase: BA939_05740.
* (R)-Lactate => Pyruvate. (R)-Lactate + 2 Ferricytochrome c <=> Pyruvate + 2 Ferrocytochrome c + 2 H+ (R00197, EC 1.1.2.4). Catalysed by D-lactate dehydrogenase (cytochrome): BA939_04785.
* (R)-Lactate <=> Pyruvate. (R)-Lactate + NAD+ <=> Pyruvate + NADH + H+ (R00704, EC 1.1.1.28). Catalysed by D-lactate dehydrogenase: BA939_21520.
* Oxaloacetate <=> Phosphoenolpyruvate. ATP + Oxaloacetate <=> ADP + Phosphoenolpyruvate + CO2 (R00341, EC 4.1.1.49). Catalysed by phosphoenolpyruvate carboxykinase (ATP): BA939_08915.
* Phosphoenolpyruvate => Pyruvate. Nucleoside triphosphate + Pyruvate <=> NDP + Phosphoenolpyruvate (R02320, EC 2.7.1.40). Catalysed by pyruvate kinase: BA939_23205.
* (S)-Malate <=> Fumarate. (S)-Malate <=> Fumarate + H2O (R01082, EC 4.2.1.2). Catalysed by fumarate hydratase, class II: BA939_02740.
* (S)-Malate <=> Oxaloacetate. (S)-Malate + FAD <=> Oxaloacetate + FADH2 (R01257, EC 1.1.5.4). Catalysed by malate dehydrogenase (quinone): BA939_12990.
* Ethanol <=> Acetaldehyde. Ethanol + NADP+ <=> Acetaldehyde + NADPH + H+ (R00746, EC 1.1.1.2). Catalysed by alcohol dehydrogenase (NADP+): BA939_02480, BA939_04635.
* Acetaldehyde <=> Acetate. Acetaldehyde + NAD+ + H2O <=> Acetate + NADH + H+ (R00710, EC 1.2.1.3). Catalysed by aldehyde dehydrogenase (NAD+): BA939_16815, BA939_19060; alcohol / (R,R)-butanediol / aldehyde dehydrogenase: BA939_14880.
* Acetaldehyde <=> Acetate. Acetaldehyde + NADP+ + H2O <=> Acetate + NADPH + H+ (R00711, EC 1.2.1.-). Catalysed by aldehyde dehydrogenase: BA939_05535.
* Ethanol <=> Acetaldehyde. Ethanol + NAD+ <=> Acetaldehyde + NADH + H+ (R00754, EC 1.1.1.1). Catalysed by S-(hydroxymethyl)glutathione dehydrogenase / alcohol dehydrogenase: BA939_02975; alcohol dehydrogenase, propanol-preferring: BA939_05195, BA939_12060; alcohol / (R,R)-butanediol / aldehyde dehydrogenase: BA939_14880.
* (R)-S-Lactoylglutathione => (R)-Lactate. (R)-S-Lactoylglutathione + H2O <=> Glutathione + (R)-Lactate (R01736, EC 3.1.2.6). Catalysed by hydroxyacylglutathione hydrolase: BA939_05435, BA939_24015.
* (R)-Lactaldehyde <=> Methylglyoxal. (R)-Lactaldehyde + NAD+ <=> Methylglyoxal + NADH + H+ (R02527, EC 1.1.1.79). Catalysed by glyoxylate/hydroxypyruvate reductase: BA939_19050, BA939_20850.
* (R)-S-Lactoylglutathione <=> Methylglyoxal. (R)-S-Lactoylglutathione <=> Glutathione + Methylglyoxal (R02530, EC 4.4.1.5). Catalysed by lactoylglutathione lyase: BA939_03675, BA939_06700.

## Other genes on the map
* lldD (BA939_06005): alpha-hydroxy-acid oxidizing enzyme [K29125; EC 1.1.5.15]
* BA939_21525: alpha-hydroxy-acid oxidizing enzyme [K29125; EC 1.1.5.15]

Name of this pathway: Pyruvate metabolism - Rhizobium sp. S41
KEGG pathway rhv00620
Class: Metabolism > Carbohydrate metabolism

## Modules complete in this genome
* Phosphate acetyltransferase-acetate kinase pathway, acetyl-CoA => acetate (M00579)
* Pyruvate oxidation, pyruvate => acetyl-CoA (M00307)
* CAM (Crassulacean acid metabolism), light (M00169)
